A KEGG organism pathway
Organism: Psychrobacillus sp. INOP01 (Prokaryotes > Bacteria > Bacilli > Psychrobacillus)
Projected from a reference pathway through KEGG orthologs, so not all of it need apply to this organism.

Reaction sequence 1:
(1) Acetyl-CoA + Oxaloacetate <=> Citrate. Citrate + CoA <=> Acetyl-CoA + H2O + Oxaloacetate (R00351, EC 2.3.3.1, 2.3.3.5). Catalysed by citrate synthase: KD050_01735; 2-methylcitrate synthase: citZ (KD050_03310).
(2) Citrate <=> cis-Aconitate. Citrate <=> cis-Aconitate + H2O (R01325, EC 4.2.1.3). Catalysed by aconitate hydratase A / 2-methylisocitrate dehydratase: acnA (KD050_00620).
(3) cis-Aconitate <=> Isocitrate. Isocitrate <=> cis-Aconitate + H2O (R01900, EC 4.2.1.3). Catalysed by aconitate hydratase A / 2-methylisocitrate dehydratase: acnA.
(4) Isocitrate => Glyoxylate. Isocitrate <=> Succinate + Glyoxylate (R00479, EC 4.1.3.1). Catalysed by isocitrate/methylisocitrate lyase: aceA (KD050_11950).
(5) Acetyl-CoA + Glyoxylate <=> (S)-Malate. (S)-Malate + CoA <=> Acetyl-CoA + H2O + Glyoxylate (R00472, EC 2.3.3.9). Catalysed by malate synthase: aceB (KD050_11955).
(6) (S)-Malate <=> Oxaloacetate. (S)-Malate + NAD+ <=> Oxaloacetate + NADH + H+ (R00342, EC 1.1.1.37). Catalysed by malate dehydrogenase: mdh (KD050_03300), mdh (KD050_10190).

Reaction sequence 2:
(1) Propanoyl-CoA => (S)-Methylmalonyl-CoA. ATP + Propanoyl-CoA + HCO3- <=> ADP + Orthophosphate + (S)-Methylmalonyl-CoA (R01859, EC 6.4.1.3). Catalysed by propionyl-CoA carboxylase beta subunit: KD050_01555.
(2) (S)-Methylmalonyl-CoA => (R)-Methylmalonyl-CoA. (R)-Methylmalonyl-CoA <=> (S)-Methylmalonyl-CoA (R02765, EC 5.1.99.1). Catalysed by methylmalonyl-CoA/ethylmalonyl-CoA epimerase: KD050_00750, mce (KD050_01560).
(3) (R)-Methylmalonyl-CoA <=> Succinyl-CoA (R00833, EC 5.4.99.2). Catalysed by methylmalonyl-CoA mutase: scpA (KD050_01580), KD050_01585.

Further reactions:
Acetyl-CoA => Acetoacetyl-CoA. 2 Acetyl-CoA <=> CoA + Acetoacetyl-CoA (R00238, EC 2.3.1.9). Catalysed by acetyl-CoA C-acetyltransferase: KD050_07555, KD050_12890, KD050_14355, KD050_19130.
(R)-3-Hydroxybutanoyl-CoA => Crotonoyl-CoA. (R)-3-Hydroxybutanoyl-CoA <=> Crotonoyl-CoA + H2O (R03027, EC 4.2.1.55). Catalysed by 3-hydroxybutyryl-CoA dehydratase: KD050_03930.
(2S)-Ethylmalonyl-CoA <=> (2R)-Ethylmalonyl-CoA (R09979, EC 5.1.99.1). Catalysed by methylmalonyl-CoA/ethylmalonyl-CoA epimerase: KD050_00750, mce.
2-Phosphoglycolate => Glycolate. 2-Phosphoglycolate + H2O <=> Glycolate + Orthophosphate (R01334, EC 3.1.3.18). Catalysed by phosphoglycolate phosphatase: KD050_15520.
Hydrogen peroxide => Oxygen. 2 Hydrogen peroxide <=> Oxygen + 2 H2O (R00009, EC 1.11.1.6). Catalysed by catalase: KD050_05120, KD050_07035, KD050_09105, KD050_19715.
Glycine => L-Serine. 5,10-Methylenetetrahydrofolate + Glycine + H2O <=> Tetrahydrofolate + L-Serine (R00945, EC 2.1.2.1). Catalysed by glycine hydroxymethyltransferase: KD050_14485.
Hydroxypyruvate => D-Glycerate. D-Glycerate + NAD+ <=> Hydroxypyruvate + NADH + H+ (R01388, EC 1.1.1.26). Catalysed by glyoxylate reductase: KD050_04735, KD050_12120.
Glycine => Ammonia. Glycine + Tetrahydrofolate + NAD+ <=> 5,10-Methylenetetrahydrofolate + Ammonia + CO2 + NADH + H+ (R01221, EC 1.4.1.27). Catalysed by glycine cleavage system P protein (glycine dehydrogenase) subunit 1: gcvPA (KD050_01985), gcvPA (KD050_04940); glycine cleavage system P protein (glycine dehydrogenase) subunit 2: gcvPB (KD050_01980), gcvPB (KD050_04935); dihydrolipoyl dehydrogenase: lpdA (KD050_01810), lpdA (KD050_16860); glycine cleavage system T protein (aminomethyltransferase): gcvT (KD050_01990); glycine cleavage system H protein: gcvH (KD050_04505).
Glycolate <=> Glyoxylate. Glycolate + NAD+ <=> Glyoxylate + NADH + H+ (R00717, EC 1.1.1.26). Catalysed by glyoxylate reductase: KD050_04735, KD050_12120.
L-Glutamate => L-Glutamine. ATP + L-Glutamate + Ammonia <=> ADP + Orthophosphate + L-Glutamine (R00253, EC 6.3.1.2). Catalysed by glutamine synthetase: glnA (KD050_19055).
D-Glycerate => 2-Phospho-D-glycerate. D-Glycerate + ATP <=> 2-Phospho-D-glycerate + ADP (R08572, EC 2.7.1.165). Catalysed by glycerate 2-kinase: KD050_15790.
Acetate => Acetyl-CoA. ATP + Acetate + CoA <=> AMP + Diphosphate + Acetyl-CoA (R00235, EC 6.2.1.1). Catalysed by acetyl-CoA synthetase: KD050_03450, acsA (KD050_03610).
4-Hydroxy-2-oxoglutarate <=> Pyruvate + Glyoxylate (R00470, EC 4.1.3.42). Catalysed by 2-dehydro-3-deoxyphosphogluconate aldolase / (4S)-4-hydroxy-2-oxoglutarate aldolase: KD050_15515.
N-Formylderivatives => Formate. 10-Formyltetrahydrofolate + H2O <=> Formate + Tetrahydrofolate (R00944, EC 3.5.1.10). Catalysed by formyltetrahydrofolate deformylase: purU (KD050_07490).
N-Formylderivatives => Formate. L-Formylkynurenine + H2O <=> Formate + L-Kynurenine (R01959, EC 3.5.1.9). Catalysed by arylformamidase: kynB (KD050_07110).
meso-Tartaric acid <=> 2-Hydroxy-3-oxosuccinate. meso-Tartaric acid + NAD+ <=> 2-Hydroxy-3-oxosuccinate + NADH + H+ (R02545, EC 1.1.1.93). Catalysed by tartrate dehydrogenase/decarboxylase / D-malate dehydrogenase: KD050_04755.
(R,R)-Tartaric acid <=> 2-Hydroxy-3-oxosuccinate. (R,R)-Tartaric acid + NAD+ <=> 2-Hydroxy-3-oxosuccinate + NADH + H+ (R06180, EC 1.1.1.93). Catalysed by tartrate dehydrogenase/decarboxylase / D-malate dehydrogenase: KD050_04755.

This pathway is Glyoxylate and dicarboxylate metabolism - Psychrobacillus sp. INOP01.
KEGG pathway psyb00630
Class: Metabolism > Carbohydrate metabolism

Modules complete in this genome:
Glyoxylate cycle (M00012)
Glycine cleavage system (M00621)
